Amino acids and related molecules in an organism or community that the file does not name
Subsystem of SRR9220528.asm1 (Gibbons-Lab/2021_microbiome_course_data), a genome-scale metabolic model of an organism or community that the file does not name. It holds 14 reactions and 8 genes.
The model file names no subsystems; reactions are grouped by the subsystem or pathway that their identifiers have in BiGG, VMH, KEGG or MetaCyc, so a group may be only a fragment of its pathway.

reaction | equation | compartment | EC | gene rule | PMID
APATi: Tetrahydrodipicolinate acetyltransferase | Acetyl-CoA + H2O + 2,3,4,5-Tetrahydrodipicolinate ⇌ N Acetyl L 2 amino 6 oxopimelate + CoA | cytosol | 2.3.1.-, 2.3.1.89 | k141_37_16 | -
APTA1i: Acetyl L L diaminopimelate aminotransferase | N Acetyl L 2 amino 6 oxopimelate + L-Glutamate → N6 Acetyl LL 2 6 diaminopimelate + 2-Oxoglutarate | cytosol | - | k141_37_20 | -
ADPDA: N6 acetyl LL 2 6 diaminoheptanedioate amidohydrolase | N6 Acetyl LL 2 6 diaminopimelate + H2O ⇌ LL-2,6-Diaminoheptanedioate + Acetate | cytosol | - | k141_37_19 | -
HSTPTr: Histidinol phosphate transaminase | L-Glutamate + 3-(Imidazol-4-yl)-2-oxopropyl phosphate ⇌ 2-Oxoglutarate + L-Histidinol phosphate | cytosol | 2.6.1.9 | - | -
FGLU_1: Formimidoylglutamase | N-Formimidoyl-L-glutamate + H2O → Formamide + L-Glutamate | cytosol | 3.5.3.8 | - | -
HIBD: 3 hydroxyisobutyrate dehydrogenase | 3-Hydroxy-2-methylpropanoate + NAD+ → 2-Methyl-3-oxopropanoate + H+ + NADH | cytosol | - | k141_8_48 | -
OCBT_1: Ornithine carbamoyltransferase | Carbamoyl phosphate + L Ornithine ⇌ L-Citrulline + H+ + Phosphate | cytosol | 2.1.3.3 | k141_0_60 | -
SHSL3: O succinylhomoserine lyase  methanethiol | Methanethiol + O-Succinyl-L-homoserine → H+ + L-Methionine + Succinate | cytosol | 4.2.99.9 | k141_37_3 | -
METSR_R2: L methionine R oxide  H2O2 | Hydrogen peroxide + L-Methionine → H2O + L methionine R oxide | cytosol | - | k141_54_26 | -
METSR_R1: L methionine R oxide reductase  trdrd | L methionine R oxide + Reduced thioredoxin → H2O + L-Methionine + Oxidized thioredoxin | cytosol | - | k141_54_26 | -
METSR_S2: L methionine S oxide reductase  H2O2 | Hydrogen peroxide + L-Methionine → H2O + L Methionine S oxide | cytosol | - | k141_13_25 | -
METSR_S1: L methionine S oxide reductase  trdrd | L Methionine S oxide + Reduced thioredoxin → H2O + L-Methionine + Oxidized thioredoxin | cytosol | 1.8.4.13, 1.8.4.14 | k141_13_25 | -
TRPAS1: Tryptophanase  L cysteine | L-Cysteine + H2O → Hydrogen sulfide + Ammonium + Pyruvate | cytosol | 4.4.1.1, 4.4.1.28, 4.4.1.8 | k141_37_3 | -
PRAMPC_1: Phosphoribosyl AMP cyclohydrolase | H2O + 1-(5-Phosphoribosyl)-AMP → 1-(5-Phosphoribosyl)-5-[(5-phosphoribosylamino)methylideneamino]imidazole-4-carboxamide | cytosol | 3.5.4.19 | - | -